Organism: Homo sapiens

Pathways:
Cardiolipin Biosynthesis CL(i-14:0/a-13:0/i-16:0/18:2(9Z,11Z)) (SMP61009); Cardiolipin Biosynthesis CL(i-14:0/a-13:0/i-16:0/a-13:0) (SMP61010); Cardiolipin Biosynthesis CL(i-14:0/a-13:0/i-16:0/a-15:0) (SMP61011); Cardiolipin Biosynthesis CL(i-14:0/a-13:0/i-16:0/a-17:0) (SMP61012); Cardiolipin Biosynthesis CL(i-14:0/a-13:0/i-16:0/a-21:0) (SMP61013); Cardiolipin Biosynthesis CL(i-14:0/a-13:0/i-16:0/a-25:0) (SMP61014); Cardiolipin Biosynthesis CL(i-14:0/a-13:0/i-16:0/i-12:0) (SMP61015); Cardiolipin Biosynthesis CL(i-14:0/a-13:0/i-16:0/i-13:0) (SMP61016); Cardiolipin Biosynthesis CL(i-14:0/a-13:0/i-16:0/i-14:0) (SMP61017); Cardiolipin Biosynthesis CL(i-14:0/a-13:0/i-16:0/i-15:0) (SMP61018); Cardiolipin Biosynthesis CL(i-14:0/a-13:0/i-16:0/i-16:0) (SMP61019); Cardiolipin Biosynthesis CL(i-14:0/a-13:0/i-16:0/i-17:0) (SMP61020); Cardiolipin Biosynthesis CL(i-14:0/a-13:0/i-16:0/i-18:0) (SMP61192); Cardiolipin Biosynthesis CL(i-14:0/a-13:0/i-16:0/i-19:0) (SMP61021); Cardiolipin Biosynthesis CL(i-14:0/a-13:0/i-16:0/i-20:0) (SMP61022); Cardiolipin Biosynthesis CL(i-14:0/a-13:0/i-16:0/i-21:0) (SMP61023); Cardiolipin Biosynthesis CL(i-14:0/a-13:0/i-16:0/i-22:0) (SMP61024); Cardiolipin Biosynthesis CL(i-14:0/a-13:0/i-16:0/i-24:0) (SMP61025); Cardiolipin Biosynthesis CL(i-14:0/a-13:0/i-17:0/18:2(9Z,11Z)) (SMP61026); Cardiolipin Biosynthesis CL(i-14:0/a-13:0/i-17:0/a-13:0) (SMP61027); Cardiolipin Biosynthesis CL(i-14:0/a-13:0/i-17:0/a-15:0) (SMP61028); Cardiolipin Biosynthesis CL(i-14:0/a-13:0/i-17:0/a-17:0) (SMP61029); Cardiolipin Biosynthesis CL(i-14:0/a-13:0/i-17:0/a-21:0) (SMP61030); Cardiolipin Biosynthesis CL(i-14:0/a-13:0/i-17:0/a-25:0) (SMP61031); Cardiolipin Biosynthesis CL(i-14:0/a-13:0/i-17:0/i-12:0) (SMP61032); Cardiolipin Biosynthesis CL(i-14:0/a-13:0/i-17:0/i-13:0) (SMP61033); Cardiolipin Biosynthesis CL(i-14:0/a-13:0/i-17:0/i-14:0) (SMP61034); Cardiolipin Biosynthesis CL(i-14:0/a-13:0/i-17:0/i-15:0) (SMP61035); Cardiolipin Biosynthesis CL(i-14:0/a-13:0/i-17:0/i-16:0) (SMP61036); Cardiolipin Biosynthesis CL(i-14:0/a-13:0/i-17:0/i-17:0) (SMP61037); Cardiolipin Biosynthesis CL(i-14:0/a-13:0/i-17:0/i-18:0) (SMP61038); Cardiolipin Biosynthesis CL(i-14:0/a-13:0/i-17:0/i-19:0) (SMP61039); Cardiolipin Biosynthesis CL(i-14:0/a-13:0/i-17:0/i-20:0) (SMP61041); Cardiolipin Biosynthesis CL(i-14:0/a-13:0/i-17:0/i-21:0) (SMP61042); Cardiolipin Biosynthesis CL(i-14:0/a-13:0/i-17:0/i-22:0) (SMP61043); Cardiolipin Biosynthesis CL(i-14:0/a-13:0/i-17:0/i-24:0) (SMP61044); Cardiolipin Biosynthesis CL(i-14:0/a-13:0/i-18:0/18:2(9Z,11Z)) (SMP61045); Cardiolipin Biosynthesis CL(i-14:0/a-13:0/i-18:0/a-13:0) (SMP61046); Cardiolipin Biosynthesis CL(i-14:0/a-13:0/i-18:0/a-15:0) (SMP61048); Cardiolipin Biosynthesis CL(i-14:0/a-13:0/i-18:0/a-17:0) (SMP61049); Cardiolipin Biosynthesis CL(i-14:0/a-13:0/i-18:0/a-21:0) (SMP61050); Cardiolipin Biosynthesis CL(i-14:0/a-13:0/i-18:0/a-25:0) (SMP61051); Cardiolipin Biosynthesis CL(i-14:0/a-13:0/i-18:0/i-12:0) (SMP61053); Cardiolipin Biosynthesis CL(i-14:0/a-13:0/i-18:0/i-13:0) (SMP61054); Cardiolipin Biosynthesis CL(i-14:0/a-13:0/i-18:0/i-14:0) (SMP61055); Cardiolipin Biosynthesis CL(i-14:0/a-13:0/i-18:0/i-15:0) (SMP61056); Cardiolipin Biosynthesis CL(i-14:0/a-13:0/i-18:0/i-16:0) (SMP61057); Cardiolipin Biosynthesis CL(i-14:0/a-13:0/i-18:0/i-17:0) (SMP61058); Cardiolipin Biosynthesis CL(i-14:0/a-13:0/i-18:0/i-18:0) (SMP61059); Cardiolipin Biosynthesis CL(i-14:0/a-13:0/i-18:0/i-19:0) (SMP61060); Cardiolipin Biosynthesis CL(i-14:0/a-13:0/i-18:0/i-20:0) (SMP61061); Cardiolipin Biosynthesis CL(i-14:0/a-13:0/i-18:0/i-21:0) (SMP61062); Cardiolipin Biosynthesis CL(i-14:0/a-13:0/i-18:0/i-22:0) (SMP61063); Cardiolipin Biosynthesis CL(i-14:0/a-13:0/i-18:0/i-24:0) (SMP61064); Cardiolipin Biosynthesis CL(i-14:0/a-13:0/i-19:0/18:2(9Z,11Z)) (SMP61065); Cardiolipin Biosynthesis CL(i-14:0/a-13:0/i-19:0/a-13:0) (SMP61066); Cardiolipin Biosynthesis CL(i-14:0/a-13:0/i-19:0/a-15:0) (SMP61067); Cardiolipin Biosynthesis CL(i-14:0/a-13:0/i-19:0/a-17:0) (SMP61068); Cardiolipin Biosynthesis CL(i-14:0/a-13:0/i-19:0/a-21:0) (SMP61069); Cardiolipin Biosynthesis CL(i-14:0/a-13:0/i-19:0/a-25:0) (SMP61070); Cardiolipin Biosynthesis CL(i-14:0/a-13:0/i-19:0/i-12:0) (SMP61071); Cardiolipin Biosynthesis CL(i-14:0/a-13:0/i-19:0/i-13:0) (SMP61072); Cardiolipin Biosynthesis CL(i-14:0/a-13:0/i-19:0/i-14:0) (SMP61073); Cardiolipin Biosynthesis CL(i-14:0/a-13:0/i-19:0/i-15:0) (SMP61074); Cardiolipin Biosynthesis CL(i-14:0/a-13:0/i-19:0/i-16:0) (SMP61075); Cardiolipin Biosynthesis CL(i-14:0/a-13:0/i-19:0/i-17:0) (SMP61076); Cardiolipin Biosynthesis CL(i-14:0/a-13:0/i-19:0/i-18:0) (SMP61077); Cardiolipin Biosynthesis CL(i-14:0/a-13:0/i-19:0/i-19:0) (SMP61078); Cardiolipin Biosynthesis CL(i-14:0/a-13:0/i-19:0/i-20:0) (SMP61079); Cardiolipin Biosynthesis CL(i-14:0/a-13:0/i-19:0/i-21:0) (SMP61080); Cardiolipin Biosynthesis CL(i-14:0/a-13:0/i-19:0/i-22:0) (SMP61081); Cardiolipin Biosynthesis CL(i-14:0/a-13:0/i-19:0/i-24:0) (SMP61082); Cardiolipin Biosynthesis CL(i-14:0/a-13:0/i-20:0/18:2(9Z,11Z)) (SMP61083); Cardiolipin Biosynthesis CL(i-14:0/a-13:0/i-20:0/a-13:0) (SMP61084); Cardiolipin Biosynthesis CL(i-14:0/a-13:0/i-20:0/a-15:0) (SMP61085); Cardiolipin Biosynthesis CL(i-14:0/a-13:0/i-20:0/a-17:0) (SMP61086); Cardiolipin Biosynthesis CL(i-14:0/a-13:0/i-20:0/a-21:0) (SMP61087); Cardiolipin Biosynthesis CL(i-14:0/a-13:0/i-20:0/a-25:0) (SMP61088); Cardiolipin Biosynthesis CL(i-14:0/a-13:0/i-20:0/i-12:0) (SMP61089); Cardiolipin Biosynthesis CL(i-14:0/a-13:0/i-20:0/i-13:0) (SMP61090); Cardiolipin Biosynthesis CL(i-14:0/a-13:0/i-20:0/i-14:0) (SMP61091); Cardiolipin Biosynthesis CL(i-14:0/a-13:0/i-20:0/i-15:0) (SMP61092); Cardiolipin Biosynthesis CL(i-14:0/a-13:0/i-20:0/i-16:0) (SMP61093); Cardiolipin Biosynthesis CL(i-14:0/a-13:0/i-20:0/i-17:0) (SMP61094); Cardiolipin Biosynthesis CL(i-14:0/a-13:0/i-20:0/i-18:0) (SMP61095); Cardiolipin Biosynthesis CL(i-14:0/a-13:0/i-20:0/i-19:0) (SMP61096); Cardiolipin Biosynthesis CL(i-14:0/a-13:0/i-20:0/i-20:0) (SMP61097); Cardiolipin Biosynthesis CL(i-14:0/a-13:0/i-20:0/i-21:0) (SMP61098); Cardiolipin Biosynthesis CL(i-14:0/a-13:0/i-20:0/i-22:0) (SMP61099); Cardiolipin Biosynthesis CL(i-14:0/a-13:0/i-20:0/i-24:0) (SMP61100); Cardiolipin Biosynthesis CL(i-14:0/a-13:0/i-21:0/18:2(9Z,11Z)) (SMP61101); Cardiolipin Biosynthesis CL(i-14:0/a-13:0/i-21:0/a-13:0) (SMP61102); Cardiolipin Biosynthesis CL(i-14:0/a-13:0/i-21:0/a-15:0) (SMP61103); Cardiolipin Biosynthesis CL(i-14:0/a-13:0/i-21:0/a-17:0) (SMP61104); Cardiolipin Biosynthesis CL(i-14:0/a-13:0/i-21:0/a-21:0) (SMP61105); Cardiolipin Biosynthesis CL(i-14:0/a-13:0/i-21:0/a-25:0) (SMP61106); Cardiolipin Biosynthesis CL(i-14:0/a-13:0/i-21:0/i-12:0) (SMP61107); Cardiolipin Biosynthesis CL(i-14:0/a-13:0/i-21:0/i-13:0) (SMP61108); Cardiolipin Biosynthesis CL(i-14:0/a-13:0/i-21:0/i-14:0) (SMP61109); Cardiolipin Biosynthesis CL(i-14:0/a-13:0/i-21:0/i-15:0) (SMP61110); Cardiolipin Biosynthesis CL(i-14:0/a-13:0/i-21:0/i-16:0) (SMP61111); Cardiolipin Biosynthesis CL(i-14:0/a-13:0/i-21:0/i-17:0) (SMP61112); Cardiolipin Biosynthesis CL(i-14:0/a-13:0/i-21:0/i-18:0) (SMP61113); Cardiolipin Biosynthesis CL(i-14:0/a-13:0/i-21:0/i-19:0) (SMP61114); Cardiolipin Biosynthesis CL(i-14:0/a-13:0/i-21:0/i-20:0) (SMP61115); Cardiolipin Biosynthesis CL(i-14:0/a-13:0/i-21:0/i-21:0) (SMP61116); Cardiolipin Biosynthesis CL(i-14:0/a-13:0/i-21:0/i-22:0) (SMP61117); Cardiolipin Biosynthesis CL(i-14:0/a-13:0/i-21:0/i-24:0) (SMP61118); Cardiolipin Biosynthesis CL(i-14:0/a-13:0/i-22:0/18:2(9Z,11Z)) (SMP61119); Cardiolipin Biosynthesis CL(i-14:0/a-13:0/i-22:0/a-13:0) (SMP61120); Cardiolipin Biosynthesis CL(i-14:0/a-13:0/i-22:0/a-15:0) (SMP61121); Cardiolipin Biosynthesis CL(i-14:0/a-13:0/i-22:0/a-17:0) (SMP61122); Cardiolipin Biosynthesis CL(i-14:0/a-13:0/i-22:0/a-21:0) (SMP61123); Cardiolipin Biosynthesis CL(i-14:0/a-13:0/i-22:0/a-25:0) (SMP61124); Cardiolipin Biosynthesis CL(i-14:0/a-13:0/i-22:0/i-12:0) (SMP61125); Cardiolipin Biosynthesis CL(i-14:0/a-13:0/i-22:0/i-13:0) (SMP61126); Cardiolipin Biosynthesis CL(i-14:0/a-13:0/i-22:0/i-14:0) (SMP61127); Cardiolipin Biosynthesis CL(i-14:0/a-13:0/i-22:0/i-15:0) (SMP61128); Cardiolipin Biosynthesis CL(i-14:0/a-13:0/i-22:0/i-16:0) (SMP61129); Cardiolipin Biosynthesis CL(i-14:0/a-13:0/i-22:0/i-17:0) (SMP61130); Cardiolipin Biosynthesis CL(i-14:0/a-13:0/i-22:0/i-18:0) (SMP61131); Cardiolipin Biosynthesis CL(i-14:0/a-13:0/i-22:0/i-19:0) (SMP61132); Cardiolipin Biosynthesis CL(i-14:0/a-13:0/i-22:0/i-20:0) (SMP61133); Cardiolipin Biosynthesis CL(i-14:0/a-13:0/i-22:0/i-21:0) (SMP61134); Cardiolipin Biosynthesis CL(i-14:0/a-13:0/i-22:0/i-22:0) (SMP61135); Cardiolipin Biosynthesis CL(i-14:0/a-13:0/i-22:0/i-24:0) (SMP61136); Cardiolipin Biosynthesis CL(i-14:0/a-13:0/i-24:0/18:2(9Z,11Z)) (SMP61137); Cardiolipin Biosynthesis CL(i-14:0/a-13:0/i-24:0/a-13:0) (SMP61138); Cardiolipin Biosynthesis CL(i-14:0/a-13:0/i-24:0/a-15:0) (SMP61139); Cardiolipin Biosynthesis CL(i-14:0/a-13:0/i-24:0/a-17:0) (SMP61140); Cardiolipin Biosynthesis CL(i-14:0/a-13:0/i-24:0/a-21:0) (SMP61141); Cardiolipin Biosynthesis CL(i-14:0/a-13:0/i-24:0/a-25:0) (SMP61142); Cardiolipin Biosynthesis CL(i-14:0/a-13:0/i-24:0/i-12:0) (SMP61143); Cardiolipin Biosynthesis CL(i-14:0/a-13:0/i-24:0/i-13:0) (SMP61144); Cardiolipin Biosynthesis CL(i-14:0/a-13:0/i-24:0/i-14:0) (SMP61145); Cardiolipin Biosynthesis CL(i-14:0/a-13:0/i-24:0/i-15:0) (SMP61146); Cardiolipin Biosynthesis CL(i-14:0/a-13:0/i-24:0/i-16:0) (SMP61147); Cardiolipin Biosynthesis CL(i-14:0/a-13:0/i-24:0/i-17:0) (SMP61148); Cardiolipin Biosynthesis CL(i-14:0/a-13:0/i-24:0/i-18:0) (SMP61149); Cardiolipin Biosynthesis CL(i-14:0/a-13:0/i-24:0/i-20:0) (SMP61150); Cardiolipin Biosynthesis CL(i-14:0/a-13:0/i-24:0/i-21:0) (SMP61151); Cardiolipin Biosynthesis CL(i-14:0/a-13:0/i-24:0/i-22:0) (SMP61152); Cardiolipin Biosynthesis CL(i-14:0/a-13:0/i-24:0/i-24:0) (SMP61153); Cardiolipin Biosynthesis CL(i-14:0/a-15:0/18:2(9Z,11Z)/18:2(9Z,11Z)) (SMP61154); Cardiolipin Biosynthesis CL(i-14:0/a-15:0/18:2(9Z,11Z)/a-13:0) (SMP61155); Cardiolipin Biosynthesis CL(i-14:0/a-15:0/18:2(9Z,11Z)/a-15:0) (SMP61156); Cardiolipin Biosynthesis CL(i-14:0/a-15:0/18:2(9Z,11Z)/a-17:0) (SMP61157); Cardiolipin Biosynthesis CL(i-14:0/a-15:0/18:2(9Z,11Z)/a-21:0) (SMP61158); Cardiolipin Biosynthesis CL(i-14:0/a-15:0/18:2(9Z,11Z)/a-25:0) (SMP61159); Cardiolipin Biosynthesis CL(i-14:0/a-15:0/18:2(9Z,11Z)/i-12:0) (SMP61160); Cardiolipin Biosynthesis CL(i-14:0/a-15:0/18:2(9Z,11Z)/i-13:0) (SMP61161); Cardiolipin Biosynthesis CL(i-14:0/a-15:0/18:2(9Z,11Z)/i-14:0) (SMP61162); Cardiolipin Biosynthesis CL(i-14:0/a-15:0/18:2(9Z,11Z)/i-15:0) (SMP61163); Cardiolipin Biosynthesis CL(i-14:0/a-15:0/18:2(9Z,11Z)/i-16:0) (SMP61164); Cardiolipin Biosynthesis CL(i-14:0/a-15:0/18:2(9Z,11Z)/i-17:0) (SMP61165); Cardiolipin Biosynthesis CL(i-14:0/a-15:0/18:2(9Z,11Z)/i-18:0) (SMP61166); Cardiolipin Biosynthesis CL(i-14:0/a-15:0/18:2(9Z,11Z)/i-19:0) (SMP61167); Cardiolipin Biosynthesis CL(i-14:0/a-15:0/18:2(9Z,11Z)/i-20:0) (SMP61168); Cardiolipin Biosynthesis CL(i-14:0/a-15:0/18:2(9Z,11Z)/i-21:0) (SMP61169); Cardiolipin Biosynthesis CL(i-14:0/a-15:0/18:2(9Z,11Z)/i-22:0) (SMP61170); Cardiolipin Biosynthesis CL(i-14:0/a-15:0/18:2(9Z,11Z)/i-24:0) (SMP61171); Cardiolipin Biosynthesis CL(i-14:0/a-15:0/a-13:0/18:2(9Z,11Z)) (SMP61172); Cardiolipin Biosynthesis CL(i-14:0/a-15:0/a-13:0/a-13:0) (SMP61173); Cardiolipin Biosynthesis CL(i-14:0/a-15:0/a-13:0/a-15:0) (SMP61174); Cardiolipin Biosynthesis CL(i-14:0/a-15:0/a-13:0/a-17:0) (SMP61175); Cardiolipin Biosynthesis CL(i-14:0/a-15:0/a-13:0/a-21:0) (SMP61176); Cardiolipin Biosynthesis CL(i-14:0/a-15:0/a-13:0/a-25:0) (SMP61177); Cardiolipin Biosynthesis CL(i-14:0/a-15:0/a-13:0/i-12:0) (SMP61178); Cardiolipin Biosynthesis CL(i-14:0/a-15:0/a-13:0/i-13:0) (SMP61179); Cardiolipin Biosynthesis CL(i-14:0/a-15:0/a-13:0/i-14:0) (SMP61180); Cardiolipin Biosynthesis CL(i-14:0/a-15:0/a-13:0/i-15:0) (SMP61181); Cardiolipin Biosynthesis CL(i-14:0/a-15:0/a-13:0/i-16:0) (SMP61182); Cardiolipin Biosynthesis CL(i-14:0/a-15:0/a-13:0/i-17:0) (SMP61183); Cardiolipin Biosynthesis CL(i-14:0/a-15:0/a-13:0/i-18:0) (SMP61184); Cardiolipin Biosynthesis CL(i-14:0/a-15:0/a-13:0/i-19:0) (SMP61185); Cardiolipin Biosynthesis CL(i-14:0/a-15:0/a-13:0/i-20:0) (SMP61186); Cardiolipin Biosynthesis CL(i-14:0/a-15:0/a-13:0/i-21:0) (SMP61187); Cardiolipin Biosynthesis CL(i-14:0/a-15:0/a-13:0/i-22:0) (SMP61188); Cardiolipin Biosynthesis CL(i-14:0/a-15:0/a-13:0/i-24:0) (SMP61189); Cardiolipin Biosynthesis CL(i-14:0/a-15:0/a-15:0/18:2(9Z,11Z)) (SMP61193); Cardiolipin Biosynthesis CL(i-14:0/a-15:0/a-15:0/a-13:0) (SMP61194); Cardiolipin Biosynthesis CL(i-14:0/a-15:0/a-15:0/a-15:0) (SMP61195); Cardiolipin Biosynthesis CL(i-14:0/a-15:0/a-15:0/a-17:0) (SMP61196); Cardiolipin Biosynthesis CL(i-14:0/a-15:0/a-15:0/a-21:0) (SMP61197); Cardiolipin Biosynthesis CL(i-14:0/a-15:0/a-15:0/a-25:0) (SMP61198); Cardiolipin Biosynthesis CL(i-14:0/a-15:0/a-15:0/i-12:0) (SMP61199); Cardiolipin Biosynthesis CL(i-14:0/a-15:0/a-15:0/i-13:0) (SMP61200); Cardiolipin Biosynthesis CL(i-14:0/a-15:0/a-15:0/i-14:0) (SMP61201); Cardiolipin Biosynthesis CL(i-14:0/a-15:0/a-15:0/i-15:0) (SMP61202); Cardiolipin Biosynthesis CL(i-14:0/a-15:0/a-15:0/i-16:0) (SMP61203); Cardiolipin Biosynthesis CL(i-14:0/a-15:0/a-15:0/i-17:0) (SMP61204); Cardiolipin Biosynthesis CL(i-14:0/a-15:0/a-15:0/i-18:0) (SMP61205); Cardiolipin Biosynthesis CL(i-14:0/a-15:0/a-15:0/i-19:0) (SMP61206); Cardiolipin Biosynthesis CL(i-14:0/a-15:0/a-15:0/i-20:0) (SMP61207); Cardiolipin Biosynthesis CL(i-14:0/a-15:0/a-15:0/i-21:0) (SMP61208); Cardiolipin Biosynthesis CL(i-14:0/a-15:0/a-15:0/i-22:0) (SMP61209); Cardiolipin Biosynthesis CL(i-14:0/a-15:0/a-15:0/i-24:0) (SMP61210); Cardiolipin Biosynthesis CL(i-14:0/a-15:0/a-17:0/18:2(9Z,11Z)) (SMP61211); Cardiolipin Biosynthesis CL(i-14:0/a-15:0/a-17:0/a-13:0) (SMP61212); Cardiolipin Biosynthesis CL(i-14:0/a-15:0/a-17:0/a-17:0) (SMP61213); Cardiolipin Biosynthesis CL(i-14:0/a-15:0/a-17:0/a-21:0) (SMP61214); Cardiolipin Biosynthesis CL(i-14:0/a-15:0/a-17:0/a-25:0) (SMP61215); Cardiolipin Biosynthesis CL(i-14:0/a-15:0/a-17:0/i-12:0) (SMP61216); Cardiolipin Biosynthesis CL(i-14:0/a-15:0/a-17:0/i-13:0) (SMP61217); Cardiolipin Biosynthesis CL(i-14:0/a-15:0/a-17:0/i-14:0) (SMP61218); Cardiolipin Biosynthesis CL(i-14:0/a-15:0/a-17:0/i-15:0) (SMP61219); Cardiolipin Biosynthesis CL(i-14:0/a-15:0/a-17:0/i-16:0) (SMP61220); Cardiolipin Biosynthesis CL(i-14:0/a-15:0/a-17:0/i-17:0) (SMP61221); Cardiolipin Biosynthesis CL(i-14:0/a-15:0/a-17:0/i-18:0) (SMP61222); Cardiolipin Biosynthesis CL(i-14:0/a-15:0/a-17:0/i-19:0) (SMP61223); Cardiolipin Biosynthesis CL(i-14:0/a-15:0/a-17:0/i-20:0) (SMP61224); Cardiolipin Biosynthesis CL(i-14:0/a-15:0/a-17:0/i-21:0) (SMP61225); Cardiolipin Biosynthesis CL(i-14:0/a-15:0/a-17:0/i-22:0) (SMP61226); Cardiolipin Biosynthesis CL(i-14:0/a-15:0/a-17:0/i-24:0) (SMP61227); Cardiolipin Biosynthesis CL(i-14:0/a-15:0/a-21:0/18:2(9Z,11Z)) (SMP61228); Cardiolipin Biosynthesis CL(i-14:0/a-15:0/a-21:0/a-13:0) (SMP61229); Cardiolipin Biosynthesis CL(i-14:0/a-15:0/a-21:0/a-15:0) (SMP61230); Cardiolipin Biosynthesis CL(i-14:0/a-15:0/a-21:0/a-17:0) (SMP61231); Cardiolipin Biosynthesis CL(i-14:0/a-15:0/a-21:0/a-21:0) (SMP61232); Cardiolipin Biosynthesis CL(i-14:0/a-15:0/a-21:0/a-25:0) (SMP61233); Cardiolipin Biosynthesis CL(i-14:0/a-15:0/a-21:0/i-12:0) (SMP61234); Cardiolipin Biosynthesis CL(i-14:0/a-15:0/a-21:0/i-13:0) (SMP61235); Cardiolipin Biosynthesis CL(i-14:0/a-15:0/a-21:0/i-14:0) (SMP61236); Cardiolipin Biosynthesis CL(i-14:0/a-15:0/a-21:0/i-15:0) (SMP61237); Cardiolipin Biosynthesis CL(i-14:0/a-15:0/a-21:0/i-16:0) (SMP61238); Cardiolipin Biosynthesis CL(i-14:0/a-15:0/a-21:0/i-17:0) (SMP61239); Cardiolipin Biosynthesis CL(i-14:0/a-15:0/a-21:0/i-18:0) (SMP61240); Cardiolipin Biosynthesis CL(i-14:0/a-15:0/a-21:0/i-19:0) (SMP61241); Cardiolipin Biosynthesis CL(i-14:0/a-15:0/a-21:0/i-20:0) (SMP61242); Cardiolipin Biosynthesis CL(i-14:0/a-15:0/a-21:0/i-21:0) (SMP61243); Cardiolipin Biosynthesis CL(i-14:0/a-15:0/a-21:0/i-22:0) (SMP61244); Cardiolipin Biosynthesis CL(i-14:0/a-15:0/a-21:0/i-24:0) (SMP61245); Cardiolipin Biosynthesis CL(i-14:0/a-15:0/a-25:0/18:2(9Z,11Z)) (SMP61246); Cardiolipin Biosynthesis CL(i-14:0/a-15:0/a-25:0/a-13:0) (SMP61247); Cardiolipin Biosynthesis CL(i-14:0/a-15:0/a-25:0/a-15:0) (SMP61248); Cardiolipin Biosynthesis CL(i-14:0/a-15:0/a-25:0/a-17:0) (SMP61249); Cardiolipin Biosynthesis CL(i-14:0/a-15:0/a-25:0/a-21:0) (SMP61250); Cardiolipin Biosynthesis CL(i-14:0/a-15:0/a-25:0/a-25:0) (SMP61251); Cardiolipin Biosynthesis CL(i-14:0/a-15:0/a-25:0/i-12:0) (SMP61252); Cardiolipin Biosynthesis CL(i-14:0/a-15:0/a-25:0/i-13:0) (SMP61253); Cardiolipin Biosynthesis CL(i-14:0/a-15:0/a-25:0/i-14:0) (SMP61254); Cardiolipin Biosynthesis CL(i-14:0/a-15:0/a-25:0/i-15:0) (SMP61255); Cardiolipin Biosynthesis CL(i-14:0/a-15:0/a-25:0/i-16:0) (SMP61256); Cardiolipin Biosynthesis CL(i-14:0/a-15:0/a-25:0/i-17:0) (SMP61257); Cardiolipin Biosynthesis CL(i-14:0/a-15:0/a-25:0/i-18:0) (SMP61258); Cardiolipin Biosynthesis CL(i-14:0/a-15:0/a-25:0/i-19:0) (SMP61259); Cardiolipin Biosynthesis CL(i-14:0/a-15:0/a-25:0/i-20:0) (SMP61260); Cardiolipin Biosynthesis CL(i-14:0/a-15:0/a-25:0/i-21:0) (SMP61261); Cardiolipin Biosynthesis CL(i-14:0/a-15:0/a-25:0/i-22:0) (SMP61262); Cardiolipin Biosynthesis CL(i-14:0/a-15:0/a-25:0/i-24:0) (SMP61263); Cardiolipin Biosynthesis CL(i-14:0/a-15:0/i-12:0/18:2(9Z,11Z)) (SMP61264); Cardiolipin Biosynthesis CL(i-14:0/a-15:0/i-12:0/a-13:0) (SMP61265); Cardiolipin Biosynthesis CL(i-14:0/a-15:0/i-12:0/a-15:0) (SMP61266); Cardiolipin Biosynthesis CL(i-14:0/a-15:0/i-12:0/a-17:0) (SMP61267); Cardiolipin Biosynthesis CL(i-14:0/a-15:0/i-12:0/a-21:0) (SMP61268); Cardiolipin Biosynthesis CL(i-14:0/a-15:0/i-12:0/a-25:0) (SMP61269); Cardiolipin Biosynthesis CL(i-14:0/a-15:0/i-12:0/i-12:0) (SMP61270); Cardiolipin Biosynthesis CL(i-14:0/a-15:0/i-12:0/i-13:0) (SMP61271); Cardiolipin Biosynthesis CL(i-14:0/a-15:0/i-12:0/i-14:0) (SMP61272); Cardiolipin Biosynthesis CL(i-14:0/a-15:0/i-12:0/i-15:0) (SMP61273); Cardiolipin Biosynthesis CL(i-14:0/a-15:0/i-12:0/i-16:0) (SMP61274); Cardiolipin Biosynthesis CL(i-14:0/a-15:0/i-12:0/i-17:0) (SMP61275); Cardiolipin Biosynthesis CL(i-14:0/a-15:0/i-12:0/i-18:0) (SMP61276); Cardiolipin Biosynthesis CL(i-14:0/a-15:0/i-12:0/i-19:0) (SMP61277); Cardiolipin Biosynthesis CL(i-14:0/a-15:0/i-12:0/i-20:0) (SMP61278); Cardiolipin Biosynthesis CL(i-14:0/a-15:0/i-12:0/i-21:0) (SMP61279); Cardiolipin Biosynthesis CL(i-14:0/a-15:0/i-12:0/i-22:0) (SMP61280); Cardiolipin Biosynthesis CL(i-14:0/a-15:0/i-12:0/i-24:0) (SMP61281); Cardiolipin Biosynthesis CL(i-14:0/a-15:0/i-13:0/18:2(9Z,11Z)) (SMP61282); Cardiolipin Biosynthesis CL(i-14:0/a-15:0/i-13:0/a-13:0) (SMP61283); Cardiolipin Biosynthesis CL(i-14:0/a-15:0/i-13:0/a-17:0) (SMP61284); Cardiolipin Biosynthesis CL(i-14:0/a-15:0/i-13:0/a-21:0) (SMP61285); Cardiolipin Biosynthesis CL(i-14:0/a-15:0/i-13:0/a-25:0) (SMP61286); Cardiolipin Biosynthesis CL(i-14:0/a-15:0/i-13:0/i-12:0) (SMP61287); Cardiolipin Biosynthesis CL(i-14:0/a-15:0/i-13:0/i-13:0) (SMP61288); Cardiolipin Biosynthesis CL(i-14:0/a-15:0/i-13:0/i-14:0) (SMP61289); Cardiolipin Biosynthesis CL(i-14:0/a-15:0/i-13:0/i-15:0) (SMP61290); Cardiolipin Biosynthesis CL(i-14:0/a-15:0/i-13:0/i-16:0) (SMP61291); Cardiolipin Biosynthesis CL(i-14:0/a-15:0/i-13:0/i-17:0) (SMP61292); Cardiolipin Biosynthesis CL(i-14:0/a-15:0/i-13:0/i-18:0) (SMP61293); Cardiolipin Biosynthesis CL(i-14:0/a-15:0/i-13:0/i-19:0) (SMP61294); Cardiolipin Biosynthesis CL(i-14:0/a-15:0/i-13:0/i-20:0) (SMP61295); Cardiolipin Biosynthesis CL(i-14:0/a-15:0/i-13:0/i-21:0) (SMP61296); Cardiolipin Biosynthesis CL(i-14:0/a-15:0/i-13:0/i-22:0) (SMP61297); Cardiolipin Biosynthesis CL(i-14:0/a-15:0/i-13:0/i-24:0) (SMP61298); Cardiolipin Biosynthesis CL(i-14:0/a-15:0/i-14:0/18:2(9Z,11Z)) (SMP61299); Cardiolipin Biosynthesis CL(i-14:0/a-15:0/i-14:0/a-13:0) (SMP61300); Cardiolipin Biosynthesis CL(i-14:0/a-15:0/i-14:0/a-15:0) (SMP61301); Cardiolipin Biosynthesis CL(i-14:0/a-15:0/i-14:0/a-17:0) (SMP61302); Cardiolipin Biosynthesis CL(i-14:0/a-15:0/i-14:0/a-21:0) (SMP61303); Cardiolipin Biosynthesis CL(i-14:0/a-15:0/i-14:0/a-25:0) (SMP61304); Cardiolipin Biosynthesis CL(i-14:0/a-15:0/i-14:0/i-12:0) (SMP61305); Cardiolipin Biosynthesis CL(i-14:0/a-15:0/i-14:0/i-13:0) (SMP61306); Cardiolipin Biosynthesis CL(i-14:0/a-15:0/i-14:0/i-14:0) (SMP61307); Cardiolipin Biosynthesis CL(i-14:0/a-15:0/i-14:0/i-15:0) (SMP61308); Cardiolipin Biosynthesis CL(i-14:0/a-15:0/i-14:0/i-16:0) (SMP61309); Cardiolipin Biosynthesis CL(i-14:0/a-15:0/i-14:0/i-17:0) (SMP61310); Cardiolipin Biosynthesis CL(i-14:0/a-15:0/i-14:0/i-18:0) (SMP61311); Cardiolipin Biosynthesis CL(i-14:0/a-15:0/i-14:0/i-19:0) (SMP61312); Cardiolipin Biosynthesis CL(i-14:0/a-15:0/i-14:0/i-20:0) (SMP61313); Cardiolipin Biosynthesis CL(i-14:0/a-15:0/i-14:0/i-21:0) (SMP61314); Cardiolipin Biosynthesis CL(i-14:0/a-15:0/i-14:0/i-22:0) (SMP61315); Cardiolipin Biosynthesis CL(i-14:0/a-15:0/i-14:0/i-24:0) (SMP61316); Cardiolipin Biosynthesis CL(i-14:0/a-15:0/i-15:0/18:2(9Z,11Z)) (SMP61317); Cardiolipin Biosynthesis CL(i-14:0/a-15:0/i-15:0/a-13:0) (SMP61318); Cardiolipin Biosynthesis CL(i-14:0/a-15:0/i-15:0/a-15:0) (SMP61319); Cardiolipin Biosynthesis CL(i-14:0/a-15:0/i-15:0/a-17:0) (SMP61320); Cardiolipin Biosynthesis CL(i-14:0/a-15:0/i-15:0/a-21:0) (SMP61321); Cardiolipin Biosynthesis CL(i-14:0/a-15:0/i-15:0/a-25:0) (SMP61322); Cardiolipin Biosynthesis CL(i-14:0/a-15:0/i-15:0/i-12:0) (SMP61323); Cardiolipin Biosynthesis CL(i-14:0/a-15:0/i-15:0/i-13:0) (SMP61324); Cardiolipin Biosynthesis CL(i-14:0/a-15:0/i-15:0/i-14:0) (SMP61325); Cardiolipin Biosynthesis CL(i-14:0/a-15:0/i-15:0/i-15:0) (SMP61326); Cardiolipin Biosynthesis CL(i-14:0/a-15:0/i-15:0/i-16:0) (SMP61327); Cardiolipin Biosynthesis CL(i-14:0/a-15:0/i-15:0/i-17:0) (SMP61328); Cardiolipin Biosynthesis CL(i-14:0/a-15:0/i-15:0/i-18:0) (SMP61329); Cardiolipin Biosynthesis CL(i-14:0/a-15:0/i-15:0/i-19:0) (SMP61330); Cardiolipin Biosynthesis CL(i-14:0/a-15:0/i-15:0/i-20:0) (SMP61331); Cardiolipin Biosynthesis CL(i-14:0/a-15:0/i-15:0/i-21:0) (SMP61332); Cardiolipin Biosynthesis CL(i-14:0/a-15:0/i-15:0/i-22:0) (SMP61333)

Protein: Glycerol-3-phosphate acyltransferase 1, mitochondrial (gene GPAM, UniProt Q9HCL2, HMDBP00838, locus 10q25.2); also called GPAT-1 (part 71 of 163)